pairedModel_3B05_Kbase.sbml_C1R06_Kbase (ashi198/FBA_analysis): Reactions with no subsystem (part 9 of 15)
Organism: an organism or community that the file does not name
2112 reactions.

1159. Uroporphyrinogen I carboxy lyase (C1R06_Kbase.sbml_R_rxn03384_c0)
   4 H plus + UroporphyrinogenI → 4 CO2 + CoproporphyrinogenI  (cytosol_0)
   Note: PROTEIN_ASSOCIATION:C1R06.fsa_assembly.RAST.CDS.2010

1160. 1 5 Phosphoribosyl 5 amino 4 imidazolecarboxamide pyrophosphate phosphoribosyltransferase (C1R06_Kbase.sbml_R_rxn03039_c0)
   PPi + H plus + AICAR ⇌ PRPP + 5 Amino 4 imidazolecarboxyamide  (cytosol_0)
   Note: PROTEIN_ASSOCIATION:C1R06.fsa_assembly.RAST.CDS.669

1161. IMP diphosphate phospho D ribosyltransferase (C1R06_Kbase.sbml_R_rxn00836_c0)
   PRPP + HYXN → PPi + H plus + IMP  (cytosol_0)
   Note: PROTEIN_ASSOCIATION:(C1R06.fsa_assembly.RAST.CDS.2531 or C1R06.fsa_assembly.RAST.CDS.1553 or C1R06.fsa_assembly.RAST.CDS.1554)

1162. 1 tetradecanoyl sn glycerol 3 phosphate O acyltransferase n C14 0 (C1R06_Kbase.sbml_R_rxn08084_c0)
   H plus + Myristoyl ACP + 1 tetradecanoyl sn glycerol 3 phosphate → ACP + 1 2 ditetradecanoyl sn glycerol 3 phosphate  (cytosol_0)
   Note: PROTEIN_ASSOCIATION:(C1R06.fsa_assembly.RAST.CDS.4008 or C1R06.fsa_assembly.RAST.CDS.180)

1163. Acyl carrier protein acetyltransferase (C1R06_Kbase.sbml_R_rxn05457_c0)
   CoA + Myristoyl ACP ⇌ Myristoyl CoA + ACP  (cytosol_0)
   Note: PROTEIN_ASSOCIATION:(C1R06.fsa_assembly.RAST.CDS.2992 or C1R06.fsa_assembly.RAST.CDS.897)

1164. myristoyl CoA acetylCoA C myristoyltransferase (C1R06_Kbase.sbml_R_rxn02804_c0)
   Acetyl CoA + Myristoyl CoA ⇌ CoA + 3 Oxopalmitoyl CoA  (cytosol_0)
   Note: PROTEIN_ASSOCIATION:(C1R06.fsa_assembly.RAST.CDS.336 or C1R06.fsa_assembly.RAST.CDS.3058 or C1R06.fsa_assembly.RAST.CDS.2569 or C1R06.fsa_assembly.RAST.CDS.865 or C1R06.fsa_assembly.RAST.CDS.103)

1165. Tetradecanoyl CoA acceptor 2 3 oxidoreductase (C1R06_Kbase.sbml_R_rxn02803_c0)
   H plus + FAD + Myristoyl CoA ⇌ FADH2 + 2E Tetradecenoyl CoA  (cytosol_0)
   Note: PROTEIN_ASSOCIATION:((C1R06.fsa_assembly.RAST.CDS.864 or C1R06.fsa_assembly.RAST.CDS.335) or C1R06.fsa_assembly.RAST.CDS.247)

1166. S 3 Hydroxytetradecanoyl CoA hydro lyase (C1R06_Kbase.sbml_R_rxn03241_c0)
   S 3 Hydroxytetradecanoyl CoA ⇌ H2O + 2E Tetradecenoyl CoA  (cytosol_0)
   Note: PROTEIN_ASSOCIATION:((C1R06.fsa_assembly.RAST.CDS.309 or C1R06.fsa_assembly.RAST.CDS.3057 or C1R06.fsa_assembly.RAST.CDS.2971 or C1R06.fsa_assembly.RAST.CDS.246 or C1R06.fsa_assembly.RAST.CDS.516 or C1R06.fsa_assembly.RAST.CDS.104 or C1R06.fsa_assembly.RAST.CDS.307 or C1R06.fsa_assembly.RAST.CDS.244 or C1R06.fsa_assembly.RAST.CDS.339 or C1R06.fsa_assembly.RAST.CDS.106) or (C1R06.fsa_assembly.RAST.CDS.814 or C1R06.fsa_assembly.RAST.CDS.2973))

1167. stearyl ACP acyl carrier protein transferase (C1R06_Kbase.sbml_R_rxn05459_c0)
   H plus + CoA + Octodecanoyl ACP ⇌ ACP + strcoa  (cytosol_0)
   Note: PROTEIN_ASSOCIATION:(C1R06.fsa_assembly.RAST.CDS.897 or C1R06.fsa_assembly.RAST.CDS.2992)

1168. acyl acyl carrier protein synthetase n C16 1 (C1R06_Kbase.sbml_R_rxn08017_c0)
   ATP + ACP + hexadecenoate → PPi + 2 H plus + AMP + Hexadecenoyl ACP  (cytosol_0)
   Note: PROTEIN_ASSOCIATION:((C1R06.fsa_assembly.RAST.CDS.3884 or C1R06.fsa_assembly.RAST.CDS.3883 or C1R06.fsa_assembly.RAST.CDS.2994) or C1R06.fsa_assembly.RAST.CDS.496 or C1R06.fsa_assembly.RAST.CDS.496)

1169. Creatinine iminohydrolase (C1R06_Kbase.sbml_R_rxn02090_c0)
   H plus + H2O + Creatinine ⇌ NH3 + N Methylhydantoin  (cytosol_0)
   Note: PROTEIN_ASSOCIATION:(C1R06.fsa_assembly.RAST.CDS.3405 or C1R06.fsa_assembly.RAST.CDS.3664)

1170. N Methylimidazolidine 2 4 dione amidohydrolase ATP hydrolysing (C1R06_Kbase.sbml_R_rxn02281_c0)
   ATP + 2 H2O + N Methylhydantoin → 2 H plus + ADP + Phosphate + N Carbamoylsarcosine  (cytosol_0)
   Note: PROTEIN_ASSOCIATION:(C1R06.fsa_assembly.RAST.CDS.380 or C1R06.fsa_assembly.RAST.CDS.381)

1171. S hydroxymethylglutathione dehydrogenase (C1R06_Kbase.sbml_R_rxn04792_c0)
   NAD + S Hydroxymethylglutathione ⇌ H plus + NADH + S Formylglutathione  (cytosol_0)
   Note: PROTEIN_ASSOCIATION:C1R06.fsa_assembly.RAST.CDS.4046

1172. orotidine 5 phosphate carboxy lyase UMP forming (C1R06_Kbase.sbml_R_rxn00710_c0)
   H plus + Orotidylic acid → CO2 + UMP  (cytosol_0)
   Note: PROTEIN_ASSOCIATION:C1R06.fsa_assembly.RAST.CDS.1361

1173. UDPMurAcoyl L Ala D gamma Glu L Lys D Ala D Ala undecaprenyl phosphate phospho N acetylmuramoyl pentapeptide transferase (C1R06_Kbase.sbml_R_rxn03903_c0)
   Undecaprenylphosphate + UDPMurAcoyl L Ala D gamma Glu L Lys D Ala D Ala ⇌ UMP + MurAcoyl L Ala D gamma Glu L Lys D Ala D Ala diphospho undecaprenol  (cytosol_0)
   Note: PROTEIN_ASSOCIATION:C1R06.fsa_assembly.RAST.CDS.1429

1174. Uridine 5 monophosphate phosphohydrolase (C1R06_Kbase.sbml_R_rxn00708_c0)
   H2O + UMP → Phosphate + Uridine  (cytosol_0)
   Note: PROTEIN_ASSOCIATION:(C1R06.fsa_assembly.RAST.CDS.2798 or C1R06.fsa_assembly.RAST.CDS.1108 or (C1R06.fsa_assembly.RAST.CDS.3512 or C1R06.fsa_assembly.RAST.CDS.1108))

1175. teichuronic acid n45 unlinked GalNAc GlcA repeated (C1R06_Kbase.sbml_R_rxn09996_c0)
   45 UDPglucuronate + 45 UDP N acetyl D galactosamine ⇌ 45 UDP + 45 UMP + teichuronic acid GlcA plus GalNac 45 repeating unit  (cytosol_0)
   Note: PROTEIN_ASSOCIATION:C1R06.fsa_assembly.RAST.CDS.1209

1176. ATP UMP phosphotransferase (C1R06_Kbase.sbml_R_rxn00119_c0)
   H plus + ATP + UMP ⇌ ADP + UDP  (cytosol_0)
   Note: PROTEIN_ASSOCIATION:C1R06.fsa_assembly.RAST.CDS.1127

1177. UDP N acetylmuramoyl L alanyl gamma D glutamyl meso 2 6 diaminopimeloyl D alanyl D alanine undecaprenyl phosphate phospho N acetylmuramoyl pentapeptide transferase (C1R06_Kbase.sbml_R_rxn03904_c0)
   Undecaprenylphosphate + UDP N acetylmuramoyl L alanyl D glutamyl 6 carboxy L lysyl D alanyl D alanine ⇌ Undecaprenyl diphospho N acetylmuramoyl L alanyl D glutamyl meso 2 6 diaminopimeloyl D alanyl D alanine + UMP  (cytosol_0)
   Note: PROTEIN_ASSOCIATION:C1R06.fsa_assembly.RAST.CDS.1429

1178. UDP N acetyl D glucosamine undecaprenyl diphospho N acetylmuramoyl L alanyl gamma D glutamyl meso 2 6 diaminopimeloyl D alanyl D alanine 4 beta N acetylglucosaminlytransferase (C1R06_Kbase.sbml_R_rxn03408_c0)
   UDP N acetylglucosamine + Undecaprenyl diphospho N acetylmuramoyl L alanyl D glutamyl meso 2 6 diaminopimeloyl D alanyl D alanine ⇌ UDP + Undecaprenyl diphospho N acetylmuramoyl N acetylglucosamine L ala D glu meso 2 6 diaminopimeloyl D ala D ala  (cytosol_0)
   Note: PROTEIN_ASSOCIATION:C1R06.fsa_assembly.RAST.CDS.1426

1179. Undecaprenyl diphospho N acetylmuramoyl N acetylglucosamine (C1R06_Kbase.sbml_R_rxn03409_c0)
   ATP + Undecaprenyl diphospho N acetylmuramoyl N acetylglucosamine L ala D glu meso 2 6 diaminopimeloyl D ala D ala + NH3 → H plus + ADP + Phosphate + Undecaprenyl diphospho N acetylmuramoyl N acetylglucosamine L alanyl D glutaminyl meso 2 6 diaminopimeloyl D alanyl D alanine  (cytosol_0)
   Note: PROTEIN_ASSOCIATION:C1R06.fsa_assembly.RAST.CDS.1367

1180. L ornithine carboxy lyase putrescine forming (C1R06_Kbase.sbml_R_rxn00470_c0)
   H plus + Ornithine → CO2 + Putrescine  (cytosol_0)
   Note: PROTEIN_ASSOCIATION:C1R06.fsa_assembly.RAST.CDS.746

1181. S adenosylmethioninamine putrescine 3 aminopropyltransferase (C1R06_Kbase.sbml_R_rxn01406_c0)
   Putrescine + S Adenosylmethioninamine → H plus + 5 Methylthioadenosine + Spermidine  (cytosol_0)
   Note: PROTEIN_ASSOCIATION:(C1R06.fsa_assembly.RAST.CDS.1569 or C1R06.fsa_assembly.RAST.CDS.737)

1182. Lysophospholipase L2 2 acylglycerophosphotidate n C12 0 (C1R06_Kbase.sbml_R_rxn08817_c0)
   H2O + 2 dodecanoyl sn glycerol 3 phosphate ⇌ 2 H plus + Glycerol 3 phosphate + ddca  (cytosol_0)
   Note: PROTEIN_ASSOCIATION:C1R06.fsa_assembly.RAST.CDS.1981

1183. 5 methyltetrahydrofolate NADP plus oxidoreductase (C1R06_Kbase.sbml_R_rxn00910_c0)
   NADP + 5 Methyltetrahydrofolate ⇌ H plus + NADPH + 5 10 Methylenetetrahydrofolate  (cytosol_0)
   Note: PROTEIN_ASSOCIATION:C1R06.fsa_assembly.RAST.CDS.504

1184. Cytosine aminohydrolase (C1R06_Kbase.sbml_R_rxn00717_c0)
   H plus + H2O + Cytosine → NH3 + Uracil  (cytosol_0)
   Note: PROTEIN_ASSOCIATION:(C1R06.fsa_assembly.RAST.CDS.3664 or C1R06.fsa_assembly.RAST.CDS.3405)

1185. UMP diphosphate phospho alpha D ribosyltransferase (C1R06_Kbase.sbml_R_rxn00711_c0)
   PRPP + Uracil → PPi + H plus + UMP  (cytosol_0)
   Note: PROTEIN_ASSOCIATION:(C1R06.fsa_assembly.RAST.CDS.1948 and C1R06.fsa_assembly.RAST.CDS.3899)

1186. RXN0 5118c (C1R06_Kbase.sbml_R_rxn08710_c0)
   3 H plus + kdo2 lipid a + ADP L glycero D manno heptose ⇌ ADP + heptosyl kdo2 lipidA  (cytosol_0)
   Note: PROTEIN_ASSOCIATION:(C1R06.fsa_assembly.RAST.CDS.1901 or C1R06.fsa_assembly.RAST.CDS.1005)

1187. RXN0 5061c (C1R06_Kbase.sbml_R_rxn08711_c0)
   ADP L glycero D manno heptose + heptosyl kdo2 lipidA → ADP + heptosyl heptosyl kdo2 lipidA  (cytosol_0)
   Note: PROTEIN_ASSOCIATION:Unknown

1188. LPS heptose kinase I LPS core synthesis (C1R06_Kbase.sbml_R_rxn08708_c0)
   ATP + heptosyl heptosyl kdo2 lipidA → 4 H plus + ADP + phospho heptosyl heptosyl kdo2 lipidA  (cytosol_0)
   Note: PROTEIN_ASSOCIATION:Unknown

1189. hypoxanthine NAD plus oxidoreductase (C1R06_Kbase.sbml_R_rxn01297_c0)
   HYXN + H2O + NAD ⇌ H plus + NADH + XAN  (cytosol_0)
   Note: PROTEIN_ASSOCIATION:(C1R06.fsa_assembly.RAST.CDS.1557 or C1R06.fsa_assembly.RAST.CDS.1556 or C1R06.fsa_assembly.RAST.CDS.1556)

1190. Lysophospholipase L1 2 acylglycerophosphotidate n C12 0 periplasm (C1R06_Kbase.sbml_R_rxn08796_c0)
   H2O + 1 dodecanoyl sn glycerol 3 phosphate ⇌ H plus + Glycerol 3 phosphate + ddca  (cytosol_0)
   Note: PROTEIN_ASSOCIATION:C1R06.fsa_assembly.RAST.CDS.1981

1191. Lysophospholipase L2 2 acylglycerophosphotidate n C18 1 (C1R06_Kbase.sbml_R_rxn08823_c0)
   H2O + 2 octadec 11 enoyl sn glycerol 3 phosphate ⇌ 2 H plus + octadecenoate + Glycerol 3 phosphate  (cytosol_0)
   Note: PROTEIN_ASSOCIATION:C1R06.fsa_assembly.RAST.CDS.1981

1192. adenosine 3 5 phosphate 5 nucleotidohydrolase (C1R06_Kbase.sbml_R_rxn00140_c0)
   H2O + cAMP ⇌ H plus + AMP  (cytosol_0)
   Note: PROTEIN_ASSOCIATION:(C1R06.fsa_assembly.RAST.CDS.270 or C1R06.fsa_assembly.RAST.CDS.3957 or C1R06.fsa_assembly.RAST.CDS.223)

1193. Octanoyl CoA oxygen 2 oxidoreductase (C1R06_Kbase.sbml_R_rxn02679_c0)
   H plus + FAD + Octanoyl CoA ⇌ FADH2 + 2E Octenoyl CoA  (cytosol_0)
   Note: PROTEIN_ASSOCIATION:(C1R06.fsa_assembly.RAST.CDS.2637 or (C1R06.fsa_assembly.RAST.CDS.864 or C1R06.fsa_assembly.RAST.CDS.335) or C1R06.fsa_assembly.RAST.CDS.247)

1194. S Hydroxyoctanoyl CoA hydro lyase (C1R06_Kbase.sbml_R_rxn03247_c0)
   S Hydroxyoctanoyl CoA ⇌ H2O + 2E Octenoyl CoA  (cytosol_0)
   Note: PROTEIN_ASSOCIATION:((C1R06.fsa_assembly.RAST.CDS.3057 or C1R06.fsa_assembly.RAST.CDS.309 or C1R06.fsa_assembly.RAST.CDS.246 or C1R06.fsa_assembly.RAST.CDS.2971 or C1R06.fsa_assembly.RAST.CDS.307 or C1R06.fsa_assembly.RAST.CDS.104 or C1R06.fsa_assembly.RAST.CDS.516 or C1R06.fsa_assembly.RAST.CDS.106 or C1R06.fsa_assembly.RAST.CDS.339 or C1R06.fsa_assembly.RAST.CDS.244) or (C1R06.fsa_assembly.RAST.CDS.2973 or C1R06.fsa_assembly.RAST.CDS.814))

1195. hexanoyl acyl carrier protein malonyl acyl carrier protein C acyltransferase decarboxylating (C1R06_Kbase.sbml_R_rxn05350_c0)
   H plus + Malonyl acyl carrierprotein + Hexanoyl ACP → CO2 + ACP + 3 oxooctanoyl acp  (cytosol_0)
   Note: PROTEIN_ASSOCIATION:(C1R06.fsa_assembly.RAST.CDS.179 or C1R06.fsa_assembly.RAST.CDS.3873 or C1R06.fsa_assembly.RAST.CDS.3886 or C1R06.fsa_assembly.RAST.CDS.3870 or (C1R06.fsa_assembly.RAST.CDS.1139 or C1R06.fsa_assembly.RAST.CDS.2995))

1196. 3R 3 Hydroxyoctanoyl acyl carrier protein NADP plus oxidoreductase (C1R06_Kbase.sbml_R_rxn05341_c0)
   NADP + R 3 Hydroxyoctanoyl acyl carrier protein ⇌ H plus + NADPH + 3 oxooctanoyl acp  (cytosol_0)
   Note: PROTEIN_ASSOCIATION:(C1R06.fsa_assembly.RAST.CDS.2993 or C1R06.fsa_assembly.RAST.CDS.3871)

1197. Phosphatidylserine decarboxylase n C14 0 (C1R06_Kbase.sbml_R_rxn09198_c0)
   2 H plus + phosphatidylserine ditetradecanoyl → CO2 + phosphatidylethanolamine ditetradecanoyl  (cytosol_0)
   Note: PROTEIN_ASSOCIATION:C1R06.fsa_assembly.RAST.CDS.3644

1198. Lysophospholipase L2 2 acylglycerophosphoethanolamine n C12 0 (C1R06_Kbase.sbml_R_rxn08838_c0)
   H2O + 2 Acyl sn glycero 3 phosphoethanolamine dodecanoyl ⇌ H plus + Glycerophosphoethanolamine + ddca  (cytosol_0)
   Note: PROTEIN_ASSOCIATION:C1R06.fsa_assembly.RAST.CDS.1981

1199. carbamate hydro lyase (C1R06_Kbase.sbml_R_rxn05064_c0)
   2 H plus + Carbamate → CO2 + NH3  (cytosol_0)
   Note: PROTEIN_ASSOCIATION:Unknown

1200. quinone reductase (C1R06_Kbase.sbml_R_rxn08976_c0)
   H plus + NADH + 2 Demethylmenaquinone 8 → NAD + 2 Demethylmenaquinol 8  (cytosol_0)
   Note: PROTEIN_ASSOCIATION:(C1R06.fsa_assembly.RAST.CDS.687 or C1R06.fsa_assembly.RAST.CDS.236)

1201. Phosphatidylserine decarboxylase n C18 0 (C1R06_Kbase.sbml_R_rxn09202_c0)
   2 H plus + phosphatidylserine dioctadecanoyl → CO2 + phosphatidylethanolamine dioctadecanoyl  (cytosol_0)
   Note: PROTEIN_ASSOCIATION:C1R06.fsa_assembly.RAST.CDS.3644

1202. ATP AMP phosphotransferase (C1R06_Kbase.sbml_R_rxn00097_c0)
   H plus + ATP + AMP ⇌ 2 ADP  (cytosol_0)
   Note: PROTEIN_ASSOCIATION:C1R06.fsa_assembly.RAST.CDS.3927

1203. Dodecanoyl acyl carrier protein malonyl CoA C acyltransferasedecarboxylating oxoacyl and enoyl reducing (C1R06_Kbase.sbml_R_rxn05324_c0)
   2 H plus + NADH + 2E Dodecenoyl acp → NAD + Dodecanoyl ACP  (cytosol_0)
   Note: PROTEIN_ASSOCIATION:C1R06.fsa_assembly.RAST.CDS.808

1204. dodecanoyl acyl carrier protein malonyl acyl carrier protein C acyltransferase decarboxylating (C1R06_Kbase.sbml_R_rxn05345_c0)
   Malonyl acyl carrierprotein + Dodecanoyl ACP → CO2 + ACP + 3 oxotetradecanoyl acp  (cytosol_0)
   Note: PROTEIN_ASSOCIATION:(C1R06.fsa_assembly.RAST.CDS.179 or C1R06.fsa_assembly.RAST.CDS.3873 or C1R06.fsa_assembly.RAST.CDS.3886 or (C1R06.fsa_assembly.RAST.CDS.2995 or C1R06.fsa_assembly.RAST.CDS.1139))

1205. 3R 3 Hydroxytetradecanoyl acyl carrier protein NADP plus oxidoreductase (C1R06_Kbase.sbml_R_rxn05342_c0)
   NADP + HMA ⇌ NADPH + 3 oxotetradecanoyl acp  (cytosol_0)
   Note: PROTEIN_ASSOCIATION:C1R06.fsa_assembly.RAST.CDS.2993

1206. Acyl carrier protein acetyltransferase (C1R06_Kbase.sbml_R_rxn05458_c0)
   H plus + CoA + hexadecanoyl acp ⇌ ACP + Palmitoyl CoA  (cytosol_0)
   Note: PROTEIN_ASSOCIATION:(C1R06.fsa_assembly.RAST.CDS.2992 or C1R06.fsa_assembly.RAST.CDS.897)

1207. Palmitoyl CoA oxygen 2 oxidoreductase (C1R06_Kbase.sbml_R_rxn00946_c0)
   H plus + FAD + Palmitoyl CoA ⇌ FADH2 + 2E Hexadecenoyl CoA  (cytosol_0)
   Note: PROTEIN_ASSOCIATION:(C1R06.fsa_assembly.RAST.CDS.2637 or (C1R06.fsa_assembly.RAST.CDS.335 or C1R06.fsa_assembly.RAST.CDS.864) or C1R06.fsa_assembly.RAST.CDS.247)

1208. S 3 Hydroxyhexadecanoyl CoA hydro lyase (C1R06_Kbase.sbml_R_rxn03240_c0)
   S 3 Hydroxyhexadecanoyl CoA ⇌ H2O + 2E Hexadecenoyl CoA  (cytosol_0)
   Note: PROTEIN_ASSOCIATION:((C1R06.fsa_assembly.RAST.CDS.106 or C1R06.fsa_assembly.RAST.CDS.339 or C1R06.fsa_assembly.RAST.CDS.244 or C1R06.fsa_assembly.RAST.CDS.516 or C1R06.fsa_assembly.RAST.CDS.104 or C1R06.fsa_assembly.RAST.CDS.307 or C1R06.fsa_assembly.RAST.CDS.246 or C1R06.fsa_assembly.RAST.CDS.2971 or C1R06.fsa_assembly.RAST.CDS.3057 or C1R06.fsa_assembly.RAST.CDS.309) or (C1R06.fsa_assembly.RAST.CDS.814 or C1R06.fsa_assembly.RAST.CDS.2973))

1209. palmitate acyl carrier protein ligase (C1R06_Kbase.sbml_R_rxn08016_c0)
   ATP + ACP + Palmitate → PPi + 2 H plus + AMP + Palmitoyl ACP  (cytosol_0)
   Note: PROTEIN_ASSOCIATION:(C1R06.fsa_assembly.RAST.CDS.496 or C1R06.fsa_assembly.RAST.CDS.496)

1210. ATP cobIyrinic acid a c diamide Cobeta adenosyltransferase (C1R06_Kbase.sbml_R_rxn03535_c0)
   H plus + ATP + CobIyrinate diamide → Triphosphate + Adenosyl cobyrinate diamide  (cytosol_0)
   Note: PROTEIN_ASSOCIATION:C1R06.fsa_assembly.RAST.CDS.2395

1211. adenylate kinase Inorganic triphosphate (C1R06_Kbase.sbml_R_rxn10052_c0)
   AMP + Triphosphate ⇌ PPi + ADP  (cytosol_0)
   Note: PROTEIN_ASSOCIATION:C1R06.fsa_assembly.RAST.CDS.3927

1212. polyphosphate kinase (C1R06_Kbase.sbml_R_rxn00104_c0)
   PPi + H plus + ATP ⇌ ADP + Triphosphate  (cytosol_0)
   Note: PROTEIN_ASSOCIATION:C1R06.fsa_assembly.RAST.CDS.930

1213. rxn42230 (C1R06_Kbase.sbml_R_rxn42230_c0)
   2 ATP + Reduced Flavoproteins + 2 CbiII ⇌ 3 H plus + 2 Triphosphate + 2 Adenosyl cobinamide + Oxidized Flavoproteins  (cytosol_0)
   Note: PROTEIN_ASSOCIATION:C1R06.fsa_assembly.RAST.CDS.2395

1214. Lysophospholipase L1 2 acylglycerophosphotidate n C18 1 periplasm (C1R06_Kbase.sbml_R_rxn08802_c0)
   H2O + 1 octadec 11 enoyl sn glycerol 3 phosphate ⇌ 2 H plus + octadecenoate + Glycerol 3 phosphate  (cytosol_0)
   Note: PROTEIN_ASSOCIATION:C1R06.fsa_assembly.RAST.CDS.1981

1215. 2 Aryl 2 methylmalonate carboxy lyase (C1R06_Kbase.sbml_R_rxn03509_c0)
   H plus + 2 Aryl 2 methylmalonate → CO2 + 2 Arylpropionate  (cytosol_0)
   Note: PROTEIN_ASSOCIATION:C1R06.fsa_assembly.RAST.CDS.1268

1216. Lauroyl CoA acceptor 2 3 oxidoreductase (C1R06_Kbase.sbml_R_rxn02720_c0)
   H plus + FAD + Lauroyl CoA ⇌ FADH2 + 2E Dodecenoyl CoA  (cytosol_0)
   Note: PROTEIN_ASSOCIATION:(C1R06.fsa_assembly.RAST.CDS.2637 or (C1R06.fsa_assembly.RAST.CDS.864 or C1R06.fsa_assembly.RAST.CDS.335) or C1R06.fsa_assembly.RAST.CDS.247)

1217. S 3 Hydroxydodecanoyl CoA hydro lyase (C1R06_Kbase.sbml_R_rxn02911_c0)
   S 3 Hydroxydodecanoyl CoA ⇌ H2O + 2E Dodecenoyl CoA  (cytosol_0)
   Note: PROTEIN_ASSOCIATION:((C1R06.fsa_assembly.RAST.CDS.104 or C1R06.fsa_assembly.RAST.CDS.307 or C1R06.fsa_assembly.RAST.CDS.516 or C1R06.fsa_assembly.RAST.CDS.244 or C1R06.fsa_assembly.RAST.CDS.106 or C1R06.fsa_assembly.RAST.CDS.339 or C1R06.fsa_assembly.RAST.CDS.309 or C1R06.fsa_assembly.RAST.CDS.3057 or C1R06.fsa_assembly.RAST.CDS.2971 or C1R06.fsa_assembly.RAST.CDS.246) or (C1R06.fsa_assembly.RAST.CDS.814 or C1R06.fsa_assembly.RAST.CDS.2973))

1218. Lysophospholipase L1 2 acylglycerophosphoethanolamine n C18 1 periplasm (C1R06_Kbase.sbml_R_rxn08809_c0)
   H2O + L 2 Lysophosphatidylethanolamine ⇌ H plus + octadecenoate + Glycerophosphoethanolamine  (cytosol_0)
   Note: PROTEIN_ASSOCIATION:C1R06.fsa_assembly.RAST.CDS.1981

1219. NAD dependent threonine 4 phosphate dehydrogenase (C1R06_Kbase.sbml_R_rxn03951_c0)
   NAD + 4 Phosphonooxy threonine ⇌ H plus + NADH + 2 Amino 3 oxo 4 phosphonooxybutyrate  (cytosol_0)
   Note: PROTEIN_ASSOCIATION:C1R06.fsa_assembly.RAST.CDS.1250

1220. 2S 3S 3 hydroxy 2 methylbutanoyl CoA NAD plus oxidoreductase (C1R06_Kbase.sbml_R_rxn02933_c0)
   NAD + 2 methyl 3 hydroxy butyryl CoA ⇌ H plus + NADH + 2 Methylacetoacetyl CoA  (cytosol_0)
   Note: PROTEIN_ASSOCIATION:(C1R06.fsa_assembly.RAST.CDS.3057 or C1R06.fsa_assembly.RAST.CDS.104 or C1R06.fsa_assembly.RAST.CDS.244)

1221. sn Glycerol 3 phosphate NADP plus 2 oxidoreductase (C1R06_Kbase.sbml_R_rxn00612_c0)
   NADP + Glycerol 3 phosphate ⇌ H plus + NADPH + Glycerone phosphate  (cytosol_0)
   Note: PROTEIN_ASSOCIATION:C1R06.fsa_assembly.RAST.CDS.630

1222. Lysophospholipase L2 2 acylglycerophosphoethanolamine n C16 0 (C1R06_Kbase.sbml_R_rxn08841_c0)
   H2O + 2 Acyl sn glycero 3 phosphoethanolamine n C16 0 ⇌ H plus + Glycerophosphoethanolamine + Palmitate  (cytosol_0)
   Note: PROTEIN_ASSOCIATION:C1R06.fsa_assembly.RAST.CDS.1981

1223. 3 Hydroxyoctodecanoyl ACP NADP plus oxidoreductase (C1R06_Kbase.sbml_R_rxn05461_c0)
   H plus + NADPH + 3 Oxooctodecanoyl ACP ⇌ NADP + 3 Hydroxyoctodecanoyl ACP  (cytosol_0)
   Note: PROTEIN_ASSOCIATION:C1R06.fsa_assembly.RAST.CDS.2993

1224. trans Octodec 2 enoyl ACP hydro lyase (C1R06_Kbase.sbml_R_rxn05462_c0)
   3 Hydroxyoctodecanoyl ACP ⇌ H2O + trans Octodec 2 enoyl ACP  (cytosol_0)
   Note: PROTEIN_ASSOCIATION:C1R06.fsa_assembly.RAST.CDS.1119

1225. L Histidinol NAD plus oxidoreductase (C1R06_Kbase.sbml_R_rxn02159_c0)
   NAD + L Histidinol ⇌ H plus + NADH + L Histidinal  (cytosol_0)
   Note: PROTEIN_ASSOCIATION:C1R06.fsa_assembly.RAST.CDS.2407

1226. Lysophospholipase L1 2 acylglycerophosphoglycerol n C16 1 periplasm (C1R06_Kbase.sbml_R_rxn08814_c0)
   H2O + 1 Acyl sn glycero 3 phosphoglycerol hexadec 9 enoyl ⇌ H plus + hexadecenoate + Glycerophosphoglycerol  (cytosol_0)
   Note: PROTEIN_ASSOCIATION:C1R06.fsa_assembly.RAST.CDS.1981

1227. Lysophospholipase L2 2 acylglycerophosphoglycerol n C12 0 (C1R06_Kbase.sbml_R_rxn08845_c0)
   H2O + 2 Acyl sn glycero 3 phosphoglycerol dodecanoyl ⇌ H plus + ddca + Glycerophosphoglycerol  (cytosol_0)
   Note: PROTEIN_ASSOCIATION:C1R06.fsa_assembly.RAST.CDS.1981

1228. Lysophospholipase L1 2 acylglycerophosphotidate n C16 0 periplasm (C1R06_Kbase.sbml_R_rxn08799_c0)
   H2O + 1 hexadecanoyl sn glycerol 3 phosphate ⇌ 2 H plus + Glycerol 3 phosphate + Palmitate  (cytosol_0)
   Note: PROTEIN_ASSOCIATION:C1R06.fsa_assembly.RAST.CDS.1981

1229. formamidopyrimidine nucleoside triphosphate amidohydrolase (C1R06_Kbase.sbml_R_rxn03419_c0)
   H2O + Formamidopyrimidine nucleoside triphosphate ⇌ H plus + Formate + 2 5 Diaminopyrimidine nucleoside triphosphate  (cytosol_0)
   Note: PROTEIN_ASSOCIATION:(C1R06.fsa_assembly.RAST.CDS.741 or C1R06.fsa_assembly.RAST.CDS.299)

1230. Formate NAD plus oxidoreductase (C1R06_Kbase.sbml_R_rxn00371_c0)
   NAD + Formate → CO2 + NADH  (cytosol_0)
   Note: PROTEIN_ASSOCIATION:(C1R06.fsa_assembly.RAST.CDS.3365 or C1R06.fsa_assembly.RAST.CDS.3364 or C1R06.fsa_assembly.RAST.CDS.3366)

1231. Formaldehyde NAD plus oxidoreductase (C1R06_Kbase.sbml_R_rxn00429_c0)
   H2O + NAD + Formaldehyde ⇌ 2 H plus + NADH + Formate  (cytosol_0)
   Note: PROTEIN_ASSOCIATION:C1R06.fsa_assembly.RAST.CDS.3372

1232. S Formylglutathione hydrolase (C1R06_Kbase.sbml_R_rxn00377_c0)
   H2O + S Formylglutathione ⇌ H plus + GSH + Formate  (cytosol_0)
   Note: PROTEIN_ASSOCIATION:C1R06.fsa_assembly.RAST.CDS.4045

1233. S hydroxymethylglutathione synthase (C1R06_Kbase.sbml_R_rxn04791_c0)
   GSH + Formaldehyde ⇌ S Hydroxymethylglutathione  (cytosol_0)
   Note: PROTEIN_ASSOCIATION:Unknown

1234. S hydroxymethylglutathione NADP plus oxidoreductase (C1R06_Kbase.sbml_R_rxn04938_c0)
   NADP + S Hydroxymethylglutathione ⇌ H plus + NADPH + S Formylglutathione  (cytosol_0)
   Note: PROTEIN_ASSOCIATION:C1R06.fsa_assembly.RAST.CDS.4046

1235. R05614 (C1R06_Kbase.sbml_R_rxn11946_c0)
   S Adenosyl L methionine + 2 Octaprenyl 3 methyl 5 hydroxy 6 methoxy 1 4 benzoquinone ⇌ H plus + Ubiquinone 8 + S Adenosyl homocysteine  (cytosol_0)
   Note: PROTEIN_ASSOCIATION:(C1R06.fsa_assembly.RAST.CDS.1350 or C1R06.fsa_assembly.RAST.CDS.1350)

1236. S Adenosyl L homocysteine homocysteinylribohydrolase (C1R06_Kbase.sbml_R_rxn00143_c0)
   H2O + S Adenosyl homocysteine ⇌ S Ribosylhomocysteine + Adenine  (cytosol_0)
   Note: PROTEIN_ASSOCIATION:C1R06.fsa_assembly.RAST.CDS.3014

1237. Methylthioadenosine methylthioribohydrolase (C1R06_Kbase.sbml_R_rxn01021_c0)
   H2O + 5 Methylthioadenosine ⇌ Adenine + 5 Methylthio D ribose  (cytosol_0)
   Note: PROTEIN_ASSOCIATION:(C1R06.fsa_assembly.RAST.CDS.3014 and C1R06.fsa_assembly.RAST.CDS.3014)

1238. AMP diphosphate phospho D ribosyltransferase (C1R06_Kbase.sbml_R_rxn00139_c0)
   PRPP + Adenine → PPi + H plus + AMP  (cytosol_0)
   Note: PROTEIN_ASSOCIATION:C1R06.fsa_assembly.RAST.CDS.669

1239. Glycerate NAD plus oxidoreductase (C1R06_Kbase.sbml_R_rxn01280_c0)
   NAD + Glycerate ⇌ H plus + NADH + Tartronate semialdehyde  (cytosol_0)
   Note: PROTEIN_ASSOCIATION:(C1R06.fsa_assembly.RAST.CDS.3007 or C1R06.fsa_assembly.RAST.CDS.3017)

1240. Lysophospholipase L2 2 acylglycerophosphotidate n C18 0 (C1R06_Kbase.sbml_R_rxn08822_c0)
   H2O + 2 octadecanoyl sn glycerol 3 phosphate ⇌ 2 H plus + Glycerol 3 phosphate + ocdca  (cytosol_0)
   Note: PROTEIN_ASSOCIATION:C1R06.fsa_assembly.RAST.CDS.1981

1241. S dihydroorotate amidohydrolase (C1R06_Kbase.sbml_R_rxn01465_c0)
   H2O + S Dihydroorotate ⇌ H plus + N Carbamoyl L aspartate  (cytosol_0)
   Note: PROTEIN_ASSOCIATION:(C1R06.fsa_assembly.RAST.CDS.2375 or C1R06.fsa_assembly.RAST.CDS.1946 or C1R06.fsa_assembly.RAST.CDS.300 or C1R06.fsa_assembly.RAST.CDS.301)

1242. L Homoserine NAD plus oxidoreductase (C1R06_Kbase.sbml_R_rxn01301_c0)
   NAD + L Homoserine ⇌ H plus + NADH + L Aspartate4 semialdehyde  (cytosol_0)
   Note: PROTEIN_ASSOCIATION:C1R06.fsa_assembly.RAST.CDS.34

1243. L Aspartate 4 semialdehyde NADP plus oxidoreductase phosphorylating (C1R06_Kbase.sbml_R_rxn01643_c0)
   H plus + NADPH + 4 Phospho L aspartate → Phosphate + NADP + L Aspartate4 semialdehyde  (cytosol_0)
   Note: PROTEIN_ASSOCIATION:C1R06.fsa_assembly.RAST.CDS.721

1244. L homoserine NADP plus oxidoreductase (C1R06_Kbase.sbml_R_rxn01302_c0)
   NADP + L Homoserine ⇌ H plus + NADPH + L Aspartate4 semialdehyde  (cytosol_0)
   Note: PROTEIN_ASSOCIATION:C1R06.fsa_assembly.RAST.CDS.34

1245. Lysophospholipase L2 2 acylglycerophosphoethanolamine n C18 1 (C1R06_Kbase.sbml_R_rxn08844_c0)
   H2O + 2 Acyl sn glycero 3 phosphoethanolamine octadec 11 enoyl ⇌ H plus + octadecenoate + Glycerophosphoethanolamine  (cytosol_0)
   Note: PROTEIN_ASSOCIATION:C1R06.fsa_assembly.RAST.CDS.1981

1246. S Adenosyl L methionine uroporphyrin III C methyltransferase (C1R06_Kbase.sbml_R_rxn02774_c0)
   NAD + Precorrin 2 ⇌ 2 H plus + NADH + Sirohydrochlorin  (cytosol_0)
   Note: PROTEIN_ASSOCIATION:C1R06.fsa_assembly.RAST.CDS.1629

1247. Lysophospholipase L2 2 acylglycerophosphoethanolamine n C14 0 (C1R06_Kbase.sbml_R_rxn08839_c0)
   H2O + 2 Acyl sn glycero 3 phosphoethanolamine tetradecanoyl ⇌ H plus + Glycerophosphoethanolamine + Myristic acid  (cytosol_0)
   Note: PROTEIN_ASSOCIATION:C1R06.fsa_assembly.RAST.CDS.1981

1248. Mevalonate NADP plus oxidoreductase CoA acylating (C1R06_Kbase.sbml_R_rxn01501_c0)
   2 H plus + 2 NADPH + HMG CoA → CoA + 2 NADP + Mevalonic acid  (cytosol_0)
   Note: PROTEIN_ASSOCIATION:C1R06.fsa_assembly.RAST.CDS.3821

1249. ATP R mevalonate 5 phosphotransferase (C1R06_Kbase.sbml_R_rxn01607_c0)
   ATP + Mevalonic acid → H plus + ADP + 5 phosphomevalonate  (cytosol_0)
   Note: PROTEIN_ASSOCIATION:C1R06.fsa_assembly.RAST.CDS.3818

1250. 2 3 Dihydroxy 3 methylpentanoate NADP plus oxidoreductase isomerizing (C1R06_Kbase.sbml_R_rxn03435_c0)
   NADP + 2 3 Dihydroxy 3 methylvalerate ⇌ H plus + NADPH + R 3 Hydroxy 3 methyl 2 oxopentanoate  (cytosol_0)
   Note: PROTEIN_ASSOCIATION:C1R06.fsa_assembly.RAST.CDS.2309

1251. isohexadecanoyl phosphatidylserine decarboxylase (C1R06_Kbase.sbml_R_rxn10237_c0)
   2 H plus + Diisohexadecanoylphosphatidylserine → CO2 + Diisohexadecanoylphosphatidylethanolamine  (cytosol_0)
   Note: PROTEIN_ASSOCIATION:C1R06.fsa_assembly.RAST.CDS.3644

1252. Lysophospholipase L2 2 acylglycerophosphoethanolamine n C18 0 (C1R06_Kbase.sbml_R_rxn08843_c0)
   H2O + 2 Acyl sn glycero 3 phosphoethanolamine n C18 0 ⇌ H plus + Glycerophosphoethanolamine + ocdca  (cytosol_0)
   Note: PROTEIN_ASSOCIATION:C1R06.fsa_assembly.RAST.CDS.1981

1253. Decanoyl acyl carrier protein malonyl CoA C acyltransferasedecarboxylating oxoacyl and enoyl reducing (C1R06_Kbase.sbml_R_rxn05327_c0)
   2 H plus + NADH + 2E Decenoyl acp → NAD + Decanoyl ACP  (cytosol_0)
   Note: PROTEIN_ASSOCIATION:C1R06.fsa_assembly.RAST.CDS.808

1254. Decanoyl acyl carrier protein malonyl acyl carrier protein C acyltransferase decarboxylating (C1R06_Kbase.sbml_R_rxn05348_c0)
   Malonyl acyl carrierprotein + Decanoyl ACP → CO2 + ACP + 3 oxododecanoyl acp  (cytosol_0)
   Note: PROTEIN_ASSOCIATION:(C1R06.fsa_assembly.RAST.CDS.179 or C1R06.fsa_assembly.RAST.CDS.3873 or C1R06.fsa_assembly.RAST.CDS.3886 or (C1R06.fsa_assembly.RAST.CDS.2995 or C1R06.fsa_assembly.RAST.CDS.1139))

1255. 3R 3 Hydroxydodecanoyl acyl carrier protein NADP plus oxidoreductase (C1R06_Kbase.sbml_R_rxn05340_c0)
   NADP + D 3 Hydroxydodecanoyl acp ⇌ NADPH + 3 oxododecanoyl acp  (cytosol_0)
   Note: PROTEIN_ASSOCIATION:C1R06.fsa_assembly.RAST.CDS.2993

1256. RXN 5741c (C1R06_Kbase.sbml_R_rxn08022_c0)
   ATP + ACP + octanoate → PPi + H plus + AMP + Octanoyl ACP  (cytosol_0)
   Note: PROTEIN_ASSOCIATION:(C1R06.fsa_assembly.RAST.CDS.496 or C1R06.fsa_assembly.RAST.CDS.496)

1257. 5 demethylubiquinone 8 methyltransferase (C1R06_Kbase.sbml_R_rxn08353_c0)
   S Adenosyl L methionine + 2 Octaprenyl 3 methyl 5 hydroxy 6 methoxy 1 4 benzoquinol ⇌ H plus + Ubiquinol 8 + S Adenosyl homocysteine  (cytosol_0)
   Note: PROTEIN_ASSOCIATION:C1R06.fsa_assembly.RAST.CDS.1350

1258. S adenosyl L methionine uroporphyrinogen III C methyltransferase (C1R06_Kbase.sbml_R_rxn05005_c0)
   S Adenosyl L methionine + UroporphyrinogenIII ⇌ H plus + S Adenosyl homocysteine + Precorrin 1  (cytosol_0)
   Note: PROTEIN_ASSOCIATION:C1R06.fsa_assembly.RAST.CDS.1629

1259. 2 OCTAPRENYL METHOXY BENZOQ METH RXNc (C1R06_Kbase.sbml_R_rxn09039_c0)
   S Adenosyl L methionine + 2 Octaprenyl 6 methoxy 1 4 benzoquinol ⇌ H plus + S Adenosyl homocysteine + 2 Octaprenyl3 methyl 6 methoxy 1 4 benzoquinol  (cytosol_0)
   Note: PROTEIN_ASSOCIATION:C1R06.fsa_assembly.RAST.CDS.1990

1260. S adenosyl L methionine precorrin 1 C methyltransferase (C1R06_Kbase.sbml_R_rxn05006_c0)
   S Adenosyl L methionine + Precorrin 1 ⇌ S Adenosyl homocysteine + Precorrin 2  (cytosol_0)
   Note: PROTEIN_ASSOCIATION:C1R06.fsa_assembly.RAST.CDS.1629

1261. S adenosyl L methionine 3 all trans octaprenylbenzene 1 2 diol 2 O methyltransferase (C1R06_Kbase.sbml_R_rxn03395_c0)
   S Adenosyl L methionine + 2 Octaprenyl 6 hydroxyphenol ⇌ H plus + S Adenosyl homocysteine + 2 Octaprenyl 6 methoxyphenol  (cytosol_0)
   Note: PROTEIN_ASSOCIATION:(C1R06.fsa_assembly.RAST.CDS.1350 or C1R06.fsa_assembly.RAST.CDS.1350)

1262. rxn41452 (C1R06_Kbase.sbml_R_rxn41452_c0)
   S Adenosyl L methionine + Malonyl acyl carrierprotein ⇌ S Adenosyl homocysteine + Malonyl acp methyl ester  (cytosol_0)
   Note: PROTEIN_ASSOCIATION:C1R06.fsa_assembly.RAST.CDS.1300

1263. S Adenosyl L homocysteine hydrolase (C1R06_Kbase.sbml_R_rxn00141_c0)
   H2O + S Adenosyl homocysteine → Homocysteine + Adenosine  (cytosol_0)
   Note: PROTEIN_ASSOCIATION:Unknown

1264. 5 Methyltetrahydropteroyltri L glutamate L homocysteine S methyltransferase (C1R06_Kbase.sbml_R_rxn03052_c0)
   Homocysteine + 5 Methyltetrahydropteroyltri L glutamate ⇌ Tetrahydropteroyltri L glutamate + L Methionine  (cytosol_0)
   Note: PROTEIN_ASSOCIATION:(C1R06.fsa_assembly.RAST.CDS.2917 or C1R06.fsa_assembly.RAST.CDS.1877)

1265. ATP L methionine S adenosyltransferase (C1R06_Kbase.sbml_R_rxn00126_c0)
   ATP + H2O + L Methionine → PPi + H plus + Phosphate + S Adenosyl L methionine  (cytosol_0)
   Note: PROTEIN_ASSOCIATION:C1R06.fsa_assembly.RAST.CDS.1955

1266. Methyltransferase (C1R06_Kbase.sbml_R_rxn11944_c0)
   S Adenosyl L methionine + Tetrahydropteroyltri L glutamate → H plus + S Adenosyl homocysteine + 5 Methyltetrahydropteroyltri L glutamate  (cytosol_0)
   Note: PROTEIN_ASSOCIATION:(C1R06.fsa_assembly.RAST.CDS.1877 or C1R06.fsa_assembly.RAST.CDS.2917)

1267. Lysophospholipase L1 2 acylglycerophosphotidate n C18 0 periplasm (C1R06_Kbase.sbml_R_rxn08801_c0)
   H2O + 1 octadecanoyl sn glycerol 3 phosphate ⇌ H plus + Glycerol 3 phosphate + ocdca  (cytosol_0)
   Note: PROTEIN_ASSOCIATION:C1R06.fsa_assembly.RAST.CDS.1981

1268. N 5 Phospho D ribosylformimino 5 amino 1 5 phospho D ribosyl 4 imidazolecarboxamide ketol isomerase (C1R06_Kbase.sbml_R_rxn03175_c0)
   H plus + phosphoribosylformiminoaicar phosphate ⇌ phosphoribulosylformimino AICAR phosphate  (cytosol_0)
   Note: PROTEIN_ASSOCIATION:C1R06.fsa_assembly.RAST.CDS.3744

1269. R04558 (C1R06_Kbase.sbml_R_rxn03135_c0)
   L Glutamine + phosphoribulosylformimino AICAR phosphate → 2 H plus + L Glutamate + AICAR + D erythro imidazol glycerol phosphate  (cytosol_0)
   Note: PROTEIN_ASSOCIATION:(C1R06.fsa_assembly.RAST.CDS.919 or C1R06.fsa_assembly.RAST.CDS.920)

1270. ATP L glutamate 5 phosphotransferase (C1R06_Kbase.sbml_R_rxn00179_c0)
   ATP + L Glutamate → ADP + L Glutamyl 5 phosphate  (cytosol_0)
   Note: PROTEIN_ASSOCIATION:C1R06.fsa_assembly.RAST.CDS.173

1271. L glutamate 5 semialdehyde NADP plus 5 oxidoreductase phosphorylating (C1R06_Kbase.sbml_R_rxn02373_c0)
   H plus + NADPH + L Glutamyl 5 phosphate → Phosphate + NADP + L Glutamate5 semialdehyde  (cytosol_0)
   Note: PROTEIN_ASSOCIATION:C1R06.fsa_assembly.RAST.CDS.3965

1272. R03314 (C1R06_Kbase.sbml_R_rxn02374_c0)
   L Glutamate5 semialdehyde → H plus + H2O + 1 Pyrroline 5 carboxylate  (cytosol_0)
   Note: PROTEIN_ASSOCIATION:Unknown

1273. D cysteine sulfide lyase deaminating pyruvate forming (C1R06_Kbase.sbml_R_rxn01365_c0)
   H2O + D Cysteine ⇌ H plus + Pyruvate + NH3 + H2S  (cytosol_0)
   Note: PROTEIN_ASSOCIATION:C1R06.fsa_assembly.RAST.CDS.3666

1274. 2S 3R 3 hydroxybutane 1 2 3 tricarboxylate pyruvate lyase succinate forming (C1R06_Kbase.sbml_R_rxn00289_c0)
   Methylisocitrate ⇌ Pyruvate + Succinate  (cytosol_0)
   Note: PROTEIN_ASSOCIATION:C1R06.fsa_assembly.RAST.CDS.2705

1275. D Alanine 2 oxoglutarate aminotransferase (C1R06_Kbase.sbml_R_rxn00849_c0)
   2 Oxoglutarate + D Alanine ⇌ Pyruvate + D Glutamate  (cytosol_0)
   Note: PROTEIN_ASSOCIATION:(C1R06.fsa_assembly.RAST.CDS.420 or C1R06.fsa_assembly.RAST.CDS.3974)

1276. L Serine pyruvate aminotransferase (C1R06_Kbase.sbml_R_rxn00422_c0)
   L Serine + Pyruvate ⇌ L Alanine + Hydroxypyruvate  (cytosol_0)
   Note: PROTEIN_ASSOCIATION:C1R06.fsa_assembly.RAST.CDS.3015

1277. RXN0 6977c (C1R06_Kbase.sbml_R_rxn12641_c0)
   H2O + L alanylglycine ⇌ Glycine + L Alanine  (cytosol_0)
   Note: PROTEIN_ASSOCIATION:(C1R06.fsa_assembly.RAST.CDS.1130 or C1R06.fsa_assembly.RAST.CDS.3662 or (C1R06.fsa_assembly.RAST.CDS.3770 or C1R06.fsa_assembly.RAST.CDS.3952) or C1R06.fsa_assembly.RAST.CDS.2761)

1278. gamma L glutamyl L cysteine glycine ligase ADP forming (C1R06_Kbase.sbml_R_rxn00351_c0)
   ATP + Glycine + gamma Glutamylcysteine → H plus + ADP + Phosphate + GSH  (cytosol_0)
   Note: PROTEIN_ASSOCIATION:C1R06.fsa_assembly.RAST.CDS.1952

1279. glutathione gamma glutamylaminopeptidase (C1R06_Kbase.sbml_R_rxn00350_c0)
   GSH + H2O ⇌ L Glutamate + Cys Gly  (cytosol_0)
   Note: PROTEIN_ASSOCIATION:(C1R06.fsa_assembly.RAST.CDS.3474 or C1R06.fsa_assembly.RAST.CDS.2101)

1280. 10 Formyltetrahydrofolate L glutamate ligase ADP forming (C1R06_Kbase.sbml_R_rxn01210_c0)
   ATP + L Glutamate + 10 Formyltetrahydrofolate → H plus + ADP + Phosphate + 10 Formyl THF L glutamate  (cytosol_0)
   Note: PROTEIN_ASSOCIATION:(C1R06.fsa_assembly.RAST.CDS.714 and C1R06.fsa_assembly.RAST.CDS.714)

1281. L glutamate NAD plus oxidoreductase deaminating (C1R06_Kbase.sbml_R_rxn00182_c0)
   H2O + L Glutamate + NAD ⇌ H plus + NADH + NH3 + 2 Oxoglutarate  (cytosol_0)
   Note: PROTEIN_ASSOCIATION:(C1R06.fsa_assembly.RAST.CDS.1828 or C1R06.fsa_assembly.RAST.CDS.1619)

1282. N2 Acetyl L ornithine 2 oxoglutarate aminotransferase (C1R06_Kbase.sbml_R_rxn01637_c0)
   2 Oxoglutarate + N Acetylornithine ⇌ L Glutamate + 2 Acetamido 5 oxopentanoate  (cytosol_0)
   Note: PROTEIN_ASSOCIATION:(C1R06.fsa_assembly.RAST.CDS.2043 or C1R06.fsa_assembly.RAST.CDS.3829)

1283. acetyl CoA L glutamate N acetyltransferase (C1R06_Kbase.sbml_R_rxn00192_c0)
   Acetyl CoA + L Glutamate → H plus + CoA + N Acetyl L glutamate  (cytosol_0)
   Note: PROTEIN_ASSOCIATION:((C1R06.fsa_assembly.RAST.CDS.1418 or C1R06.fsa_assembly.RAST.CDS.1002) or (C1R06.fsa_assembly.RAST.CDS.3742 or C1R06.fsa_assembly.RAST.CDS.1816))

1284. thiosulfate cyanide sulfurtranserase (C1R06_Kbase.sbml_R_rxn01416_c0)
   H2S2O3 + HCN ⇌ H plus + Sulfite + Thiocyanate  (cytosol_0)
   Note: PROTEIN_ASSOCIATION:(C1R06.fsa_assembly.RAST.CDS.1246 or (C1R06.fsa_assembly.RAST.CDS.1667 or C1R06.fsa_assembly.RAST.CDS.3643 or C1R06.fsa_assembly.RAST.CDS.848))

1285. L Valine NAD plus oxidoreductasedeaminating (C1R06_Kbase.sbml_R_rxn01045_c0)
   H2O + NAD + L Valine ⇌ H plus + NADH + NH3 + 3 Methyl 2 oxobutanoate  (cytosol_0)
   Note: PROTEIN_ASSOCIATION:C1R06.fsa_assembly.RAST.CDS.2452

1286. Biotinyl 5 AMP apo carboxylase ligase AMP forming (C1R06_Kbase.sbml_R_rxn06864_c0)
   Biotinyl 5 AMP + Apo carboxylase ⇌ H plus + AMP + Holo carboxylase  (cytosol_0)
   Note: PROTEIN_ASSOCIATION:C1R06.fsa_assembly.RAST.CDS.3548

1287. Lysophospholipase L1 2 acylglycerophosphoglycerol n C18 0 periplasm (C1R06_Kbase.sbml_R_rxn08815_c0)
   H2O + 1 Acyl sn glycero 3 phosphoglycerol octadecanoyl ⇌ H plus + Glycerophosphoglycerol + ocdca  (cytosol_0)
   Note: PROTEIN_ASSOCIATION:C1R06.fsa_assembly.RAST.CDS.1981

1288. apolipoprotein N acyltransferase phosphatidylethanolamine periplasm (C1R06_Kbase.sbml_R_rxn08119_c0)
   applipoprotein + phosphatidylethanolamine dihexadecanoyl ⇌ H plus + 2 Acyl sn glycero 3 phosphoethanolamine n C16 0 + Lipoprotein  (cytosol_0)
   Note: PROTEIN_ASSOCIATION:C1R06.fsa_assembly.RAST.CDS.3987

1289. Lysophospholipase L2 2 acylglycerophosphotidate n C16 1 (C1R06_Kbase.sbml_R_rxn08821_c0)
   H2O + 2 hexadec 9 enoyl sn glycerol 3 phosphate ⇌ 2 H plus + hexadecenoate + Glycerol 3 phosphate  (cytosol_0)
   Note: PROTEIN_ASSOCIATION:C1R06.fsa_assembly.RAST.CDS.1981

1290. prephenate hydro lyase decarboxylating phenylpyruvate forming (C1R06_Kbase.sbml_R_rxn01000_c0)
   H plus + Prephenate → H2O + CO2 + Phenylpyruvate  (cytosol_0)
   Note: PROTEIN_ASSOCIATION:((C1R06.fsa_assembly.RAST.CDS.1353 or C1R06.fsa_assembly.RAST.CDS.1590) or C1R06.fsa_assembly.RAST.CDS.1353)

1291. L Phenylalanine 2 oxoglutarate aminotransferase (C1R06_Kbase.sbml_R_rxn00493_c0)
   2 Oxoglutarate + L Phenylalanine ⇌ L Glutamate + Phenylpyruvate  (cytosol_0)
   Note: PROTEIN_ASSOCIATION:((C1R06.fsa_assembly.RAST.CDS.744 and C1R06.fsa_assembly.RAST.CDS.1354) or (C1R06.fsa_assembly.RAST.CDS.441 or C1R06.fsa_assembly.RAST.CDS.225 or C1R06.fsa_assembly.RAST.CDS.472 or C1R06.fsa_assembly.RAST.CDS.3685 or C1R06.fsa_assembly.RAST.CDS.3084 or C1R06.fsa_assembly.RAST.CDS.3126 or C1R06.fsa_assembly.RAST.CDS.2387 or C1R06.fsa_assembly.RAST.CDS.3053))